One subsystem of I48 (AGStecher/OMM12-Resource), a genome-scale metabolic model of Bacteroides caecimuris: 3 reactions and 1 gene.

- ATP + CoA + Acetate → H+ + AMP + PPi + Acetyl-CoA in the cytosol. Acetate:CoA ligase (AMP-forming) (EC 6.2.1.1), encoded by QQR18871_1. KEGG R00235; MetaNetX MNXR95413.
- ATP + Acetate → PPi + Acetyl adenylate in the cytosol. ATP:acetate adenylyltransferase (EC 6.2.1.1), encoded by QQR18871_1. KEGG R00316; MetaNetX MNXR105307.
- CoA + Acetyl adenylate → H+ + AMP + Acetyl-CoA in the cytosol. acetyl adenylate:CoA acetyltransferase (EC 6.2.1.1), encoded by QQR18871_1. KEGG R00236; MetaNetX MNXR105304.

Subsystem: colupulone and cohumulone biosynthesis